Reactions with no subsystem in Coxiella burnetii (strain RSA 493 / Nine Mile phase I) (part 1 of 4)
Subsystem of Path2Models BMID000000140303, a genome-scale metabolic model of Coxiella burnetii (strain RSA 493 / Nine Mile phase I). It holds 634 reactions and 293 genes.

1. O3-acetyl-L-serine:thiosulfate 2-amino-2-carboxyethyltransferase (reducing, L-cysteine-forming) (MNXR15807_i), EC 2.5.1.47, 2.5.1.49, 4.2.99.8
   H(+) + thioredoxin + trioxidosulfanidosulfate(1-) + O-acetyl-L-serine zwitterion ⇌ thioredoxin disulfide + acetate + L-cysteine zwitterion + HSO(3)(-)  (intracellular)
   Genes: CBU_2024
   KEGG R04859

2. citrate oxaloacetate-lyase (forming acetate from the pro-S carboxymethyl group of citrate) (MNXR1171_i), EC 4.1.3.6
   citrate ⇌ acetate + oxaloacetate  (intracellular)
   Genes: gltA [CBU_1410]
   KEGG R00362

3. MNXR6776_i, EC 4.1.1.31
   oxaloacetate + phosphate ⇌ bicarbonate + phosphoenolpyruvate  (intracellular)

4. biotin-carboxyl-carrier-protein:carbon-dioxide ligase (ADP-forming) (MNXR48675_i), EC 6.3.4.14
   ATP + bicarbonate + Holo-[carboxylase] ⇌ Carboxybiotin-carboxyl-carrier protein + ADP + phosphate  (intracellular)
   Genes: accC [CBU_1726] or accD [CBU_0893] or accA [CBU_1510] or accB [CBU_1725]
   KEGG R04385

5. Acetyl-CoA:carbon-dioxide ligase (ADP-forming) (MNXR48676_i), EC 6.4.1.2
   acetyl-CoA(4-) + Carboxybiotin-carboxyl-carrier protein ⇌ malonyl-CoA(5-) + Holo-[carboxylase]  (intracellular)
   Genes: accD [CBU_0893] or accA [CBU_1510] or accB [CBU_1725] or accC [CBU_1726]
   KEGG R04386

6. MNXR20175_i, EC 6.3.4.14
   H(+) + a carboxylated-biotinylated [BCCP dimer] + ADP + phosphate ⇌ ATP + bicarbonate + a biotinylated [BCCP dimer]  (intracellular)
   Genes: MetaCyc_GJ7S_970_MONOMER or MetaCyc_GJ7S_1700_MONOMER

7. MNXR61852_i, EC 6.4.1.2
   H(+) + ADP + phosphate + malonyl-CoA ⇌ acetyl-CoA(4-) + ATP + bicarbonate  (intracellular)
   Genes: MetaCyc_GJ7S_886_MONOMER or MetaCyc_GJ7S_1495_MONOMER or MetaCyc_GJ7S_1699_MONOMER

8. MNXR62331_i, EC 1.2.1.27
   H(+) + NADH(2-) + bicarbonate + propanoyl-CoA ⇌ CoA + H2O + NAD(+) + (S)-methylmalonate semialdehyde  (intracellular)

9. RXN-14056
   (R)-methylmalonate-semialdehyde ⇌ (S)-methylmalonate semialdehyde  (intracellular)

10. pyruvate:NAD+ 2-oxidoreductase (CoA-acetylating) (MNXR4132_i), EC 1.2.1.-, 1.2.1.51, 1.2.4.1, 1.8.1.4, 2.3.1.12
   CoA + pyruvate + NAD(+) ⇌ NADH(2-) + CO(2) + acetyl-CoA(4-)  (intracellular)
   Genes: pdhA [CBU_0461] or pdhC [CBU_0462] or lpdA [CBU_0463] or CBU_0638 or CBU_0639 or CBU_0640 or CBU_0686 or CBU_0692 or CBU_0693
   KEGG R00209

11. MNXR63875_i, EC 6.4.1.2
   a biotinylated [BCCP dimer] + malonyl-CoA ⇌ a carboxylated-biotinylated [BCCP dimer] + acetyl-CoA(4-)  (intracellular)
   Genes: MetaCyc_GJ7S_886_MONOMER or MetaCyc_GJ7S_1495_MONOMER or MetaCyc_GJ7S_1699_MONOMER

12. MNXR1597_i, EC 2.3.1.57, 2.6.1.29
   H(+) + CoA + N(1)-acetylsperminium(3+) ⇌ acetyl-CoA(4-) + spermine(4+)  (intracellular)
   Genes: MetaCyc_GJ7S_1650_MONOMER

13. MNXR20296_i, EC 2.3.1.57
   H(+) + CoA + Aliphatic-N-Acetyl-Diamines ⇌ an aliphatic α,ω-diamine + acetyl-CoA(4-)  (intracellular)
   Genes: MetaCyc_GJ7S_1650_MONOMER

14. MNXR4886_i, EC 2.3.1.57
   H(+) + CoA + N(1)-acetylspermidine ⇌ spermidine(3+) + acetyl-CoA(4-)  (intracellular)

15. MNXR63950_i, EC 2.3.1.16, 2.3.1.n11
   CoA + 3-oxo-5,6-dehydrosuberyl-CoA ⇌ acetyl-CoA(4-) + 2,3-dehydroadipyl-CoA  (intracellular)

16. MNXR63951_i, EC 4.2.1.17
   H2O + 2,3-dehydroadipyl-CoA ⇌ 3-hydroxyadipyl-CoA  (intracellular)
   Genes: MetaCyc_GJ7S_170_MONOMER

17. MNXR63213_i, EC 2.3.1.174
   CoA + 3-oxoadipyl-CoA(5-) ⇌ acetyl-CoA(4-) + succinyl-CoA  (intracellular)

18. MNXR61836_i, EC 2.3.1.37
   H(+) + glycine + succinyl-CoA ⇌ CoA + CO(2) + 5-aminolevulinate  (intracellular)

19. 2-Oxoglutarate dehydrogenase complex (MNXR595_i), EC 1.2.1.52, 1.2.4.2, 1.8.1.4, 2.3.1.61
   CoA + 2-oxoglutarate + NAD(+) ⇌ NADH(2-) + CO(2) + succinyl-CoA(5-)  (intracellular)
   Genes: lpdA [CBU_0463] or sucB [CBU_1398] or sucA [CBU_1399]
   KEGG R08549

20. 2-oxoglutarate:[dihydrolipoyllysine-residue succinyltransferase]-lipoyllysine 2-oxidoreductase (decarboxylating, acceptor-succinylating) (MNXR48458_i), EC 1.2.4.2
   2 H(+) + 2-oxoglutarate + Enzyme N6-(lipoyl)lysine ⇌ CO(2) + [Dihydrolipoyllysine-residue succinyltransferase] S-succinyldihydrolipoyllysine  (intracellular)
   Genes: lpdA [CBU_0463] or sucB [CBU_1398] or sucA [CBU_1399]
   KEGG R01700

21. MNXR20389_i, EC 1.4.4.2
   glycine + a [glycine-cleavage complex H protein] N6-lipoyl-L-lysine ⇌ a [glycine-cleavage complex H protein] N6-aminomethyldihydrolipoyl-L-lysine + CO(2)  (intracellular)
   Genes: MetaCyc_GJ7S_1685_MONOMER or MetaCyc_GJ7S_1686_MONOMER

22. MNXR20390_i, EC 2.1.2.10
   a [glycine-cleavage complex H protein] N6-aminomethyldihydrolipoyl-L-lysine + (6S)-5,6,7,8-tetrahydrofolate ⇌ a [glycine-cleavage complex H protein] N6-dihydrolipoyl-L-lysine + NH4(+) + (6R)-5,10-methylenetetrahydrofolate  (intracellular)
   Genes: MetaCyc_GJ7S_1688_MONOMER

23. MNXR23378_i, EC 1.8.1.4
   H(+) + NADH(2-) + a [glycine-cleavage complex H protein] N6-lipoyl-L-lysine ⇌ a [glycine-cleavage complex H protein] N6-dihydrolipoyl-L-lysine + NAD(+)  (intracellular)

24. MNXR26379_i, EC 1.17.1.4
   2 H(+) + NADH(2-) + urate ⇌ 9H-xanthine + H2O + NAD(+)  (intracellular)

25. fluoroacetaldehyde:NAD+ oxidoreductase (MNXR8037_i), EC 1.2.1.69
   H2O + fluoroacetaldehyde + NAD(+) ⇌ 2 H(+) + NADH(2-) + fluoroacetate  (intracellular)
   KEGG R07156

26. MNXR62045_i, EC 1.6.5.3
   5 H(+) + NADH(2-) + L-glutamine residue ⇌ 4 H(+) + an ubiquinol + NAD(+)  (intracellular)
   Genes: MetaCyc_GJ7S_1423_MONOMER or MetaCyc_GJ7S_1424_MONOMER or MetaCyc_GJ7S_1425_MONOMER or MetaCyc_GJ7S_1426_MONOMER or MetaCyc_GJ7S_1427_MONOMER or MetaCyc_GJ7S_1428_MONOMER or MetaCyc_GJ7S_1429_MONOMER or MetaCyc_GJ7S_1430_MONOMER or MetaCyc_GJ7S_1431_MONOMER or MetaCyc_GJ7S_1432_MONOMER or MetaCyc_GJ7S_1433_MONOMER or MetaCyc_GJ7S_1434_MONOMER or MetaCyc_GJ7S_1435_MONOMER or MetaCyc_GJ7S_1436_MONOMER

27. MNXR61449_i, EC 1.10.2.2
   2 a reduced c-type cytochrome + L-glutamine residue ⇌ an ubiquinol + 2 ferricytochrome c  (intracellular)

28. MNXR61470_i, EC 1.5.5.1
   a reduced electron-transfer flavoprotein + L-glutamine residue ⇌ an ubiquinol + an oxidized electron-transfer flavoprotein  (intracellular)
   Genes: MetaCyc_GJ7S_1110_MONOMER

29. MNXR63900_i, EC 1.1.5.3
   L-glutamine residue + sn-glycerol 3-phosphate(2-) ⇌ an ubiquinol + glycerone phosphate  (intracellular)

30. MNXR63907_i, EC 1.10.3.10
   8 H(+) + 2 H2O + 2 L-glutamine residue ⇌ 8 H(+) + 2 an ubiquinol + dioxygen  (intracellular)
   Genes: MetaCyc_GJ7S_1030_MONOMER

31. MNXR63948_i, EC 1.3.5.2, 1.3.99.11
   (S)-dihydroorotate + L-glutamine residue ⇌ an ubiquinol + orotate  (intracellular)
   Genes: MetaCyc_GJ7S_964_MONOMER

32. MNXR63906_i, EC 1.10.3.-
   4 H(+) + 2 H2O + 2 L-glutamine residue ⇌ 4 H(+) + 2 an ubiquinol + dioxygen  (intracellular)
   Genes: MetaCyc_GJ7S_220_MONOMER or MetaCyc_GJ7S_959_MONOMER or MetaCyc_GJ7S_960_MONOMER

33. MNXR62587_i, EC 1.10.3.10, 1.10.3.11
   5 H(+) + 2 H2O + 2 L-glutamine residue ⇌ 5 H(+) + 2 an ubiquinol + dioxygen  (intracellular)
   Genes: MetaCyc_GJ7S_220_MONOMER or MetaCyc_GJ7S_959_MONOMER or MetaCyc_GJ7S_960_MONOMER

34. MNXR61961_i, EC 1.1.5.2
   beta-D-glucose + L-glutamine residue ⇌ an ubiquinol + D-glucono-1,5-lactone  (intracellular)
   Genes: MetaCyc_GJ7S_369_MONOMER

35. MNXR64189_i, EC 1.3.5.1
   succinate(2-) + L-glutamine residue ⇌ an ubiquinol + fumarate(2-)  (intracellular)

36. MNXR21696_i, EC 2.1.1.64
   H(+) + an ubiquinol + S-adenosyl-L-homocysteine ⇌ S-adenosyl-L-methionine + a demethylated ubiquinol  (intracellular)
   Genes: MetaCyc_GJ7S_354_MONOMER

37. S-adenosyl-L-methionine:fluoride adenosyltransferase (MNXR8095_i), EC 2.5.1.63
   5'-deoxy-5'-fluoroadenosine + L-methionine zwitterion ⇌ S-adenosyl-L-methionine + fluoride  (intracellular)
   KEGG R09637

38. MNXR49698_i, EC 2.1.1.-
   S-adenosyl-L-homocysteine + a methylated methyl acceptor ⇌ S-adenosyl-L-methionine + a demethylated methyl acceptor  (intracellular)

39. MNXR63990_i, EC 2.8.1.8
   2 5'-deoxyadenosine + 2 L-methionine zwitterion + a [lipoyl-carrier protein] N6-lipoyl-L-lysine ⇌ 2 S-adenosyl-L-methionine + a [lipoyl-carrier protein] N6-octanoyl-L-lysine + 2 hydrogen sulfide  (intracellular)
   Genes: MetaCyc_GJ7S_1251_MONOMER

40. MNXR63877_i
   ATP + octanoate + lipoylprotein ⇌ diphosphate(3-) + AMP + a [lipoyl-carrier protein] N6-octanoyl-L-lysine  (intracellular)

41. MNXR63989_i, EC 2.3.1.181
   an octanoyl-[acp] + lipoylprotein ⇌ a [lipoyl-carrier protein] N6-octanoyl-L-lysine + holo-[acyl-carrier protein]  (intracellular)
   Genes: MetaCyc_GJ7S_1250_MONOMER

42. MNXR63931_i, EC 2.3.1.51
   a 1,2-diacylglycerol-3-phosphate + holo-[acyl-carrier protein] ⇌ 1-acyl-sn-glycerol 3-phosphate + a 2,3,4-saturated fatty acyl-[acp]  (intracellular)
   Genes: MetaCyc_GJ7S_31_MONOMER

43. acyl-ACP:1-acyl-sn-glycerol-3-phosphate 2-O-acyltransferase (MNXR61131_i), EC 2.3.1.51
   a 1,2-diacylglycerol-3-phosphate + holo-[acyl-carrier protein] ⇌ 1-acyl-sn-glycerol 3-phosphate + acyl-[acyl-carrier protein]  (intracellular)
   Genes: MetaCyc_GJ7S_31_MONOMER
   KEGG R09381

44. acyl-ACP:sn-glycerol-3-phosphate 1-O-acyltransferase (MNXR61130_i), EC 2.3.1.15
   sn-glycerol 3-phosphate(2-) + acyl-[acyl-carrier protein] ⇌ 1-acyl-sn-glycerol 3-phosphate + holo-[acyl-carrier protein]  (intracellular)
   Genes: MetaCyc_GJ7S_489_MONOMER
   KEGG R09380

45. MNXR38007_i, EC 2.3.1.51
   1-palmitoyl-sn-glycerol 3-phosphate + a palmitoyl-[acp] ⇌ dipalmitoyl phosphatidate + holo-[acyl-carrier protein]  (intracellular)
   Genes: MetaCyc_GJ7S_31_MONOMER

46. MNXR37887_i, EC 3.1.2.14
   H2O + a palmitoyl-[acp] ⇌ H(+) + palmitate + holo-[acyl-carrier protein]  (intracellular)

47. MNXR37888_i, EC 3.1.2.14
   H2O + a palmitoleoyl-[acp] ⇌ H(+) + holo-[acyl-carrier protein] + palmitoleate  (intracellular)

48. MNXR63775_i, EC 3.1.2.14
   H2O + a stearoyl-[acp] ⇌ H(+) + stearate + holo-[acyl-carrier protein]  (intracellular)

49. MNXR36778_i, EC 2.3.1.179
   a 3-oxo-cis-vaccenoyl-[acp] + CO(2) + holo-[acyl-carrier protein] ⇌ a palmitoleoyl-[acp] + a malonyl-[acp]  (intracellular)

50. MNXR20971_i, EC 1.3.1.10
   H(+) + a trans-Δ3-cis-Δ9-hexadecenoyl-[acp] + NADPH ⇌ NADP(+) + a palmitoleoyl-[acp]  (intracellular)

51. MNXR37224_i, EC 2.3.1.-
   (KDO)2-(palmitoleoyl)-lipid IVA + holo-[acyl-carrier protein] ⇌ a palmitoleoyl-[acp] + (KDO)2-lipid IVA  (intracellular)

52. MNXR5632_i, EC 1.1.1.-, 1.1.1.42
   H(+) + oxalatosuccinate(3-) + NADPH ⇌ D-threo-isocitrate(3-) + NADP(+)  (intracellular)
   Genes: MetaCyc_GJ7S_1188_MONOMER

53. MNXR444_i, EC 4.2.1.3
   H2O + cis-aconitate(3-) ⇌ D-threo-isocitrate(3-)  (intracellular)
   Genes: MetaCyc_GJ7S_1693_MONOMER

54. RXN-14047
   citrate ⇌ D-threo-isocitrate(3-)  (intracellular)
   Genes: MetaCyc_GJ7S_1693_MONOMER

55. MNXR3069_i, EC 1.1.1.42
   D-threo-isocitrate(3-) + NADP(+) ⇌ CO(2) + 2-oxoglutarate + NADPH  (intracellular)
   Genes: MetaCyc_GJ7S_1188_MONOMER

56. MNXR19607_i, EC 1.2.4.2
   2 H(+) + a [2-oxoglutarate dehydrogenase E2 protein] N6-lipoyl-L-lysine + 2-oxoglutarate ⇌ a [2-oxoglutarate dehydrogenase E2 protein] N6-S-succinyldihydrolipoyl-L-lysine + CO(2)  (intracellular)
   Genes: MetaCyc_GJ7S_1387_MONOMER

57. MNXR63852_i, EC 2.3.1.61
   H(+) + a [2-oxoglutarate dehydrogenase E2 protein] N6-dihydrolipoyl-L-lysine + succinyl-CoA ⇌ CoA + a [2-oxoglutarate dehydrogenase E2 protein] N6-S-succinyldihydrolipoyl-L-lysine  (intracellular)
   Genes: MetaCyc_GJ7S_1386_MONOMER

58. R03758 (MNXR731_i), EC 1.1.1.103
   2 H(+) + L-2-amino-3-oxobutanoate ⇌ ammonioacetone + CO(2)  (intracellular)
   KEGG R03758

59. MNXR61463_i, EC 1.2.4.4
   H(+) + 3-methyl-2-oxobutanoate + an [apo BCAA dehydrogenase E2 protein] N6-lipoyl-L-lysine ⇌ an [apo BCAA dehydrogenase E2 protein] N6-S-[2-methylpropanoyl]dihydrolipoyl-L-lysine + CO(2)  (intracellular)

60. MNXR19382_i, EC 2.3.1.168
   isobutyryl-CoA + an [apo BCAA dehydrogenase E2 protein] N6-dihydrolipoyl-L-lysine ⇌ an [apo BCAA dehydrogenase E2 protein] N6-S-[2-methylpropanoyl]dihydrolipoyl-L-lysine + CoA  (intracellular)

61. 3-methyl-2-oxobutanoate:NAD+ oxidoreductase (CoA-mehtylpropanoylating) (MNXR3956_i), EC 1.2.1.25
   CoA + 3-methyl-2-oxobutanoate + NAD(+) ⇌ NADH(2-) + CO(2) + isobutyryl-CoA  (intracellular)
   KEGG R01210

62. (S)-3-methyl-2-oxopentanoate:NAD+ 2-oxidoreductase (CoA-methylbutanoylating) (MNXR32040_i), EC 1.2.1.-, 1.2.1.25
   CoA + (S)-3-methyl-2-oxovalerate + NAD(+) ⇌ NADH(2-) + CO(2) + 2-methylbutanoyl-CoA  (intracellular)
   KEGG R03171

63. MNXR37192_i, EC 2.3.1.168
   2-methylbutanoyl-CoA + an [apo BCAA dehydrogenase E2 protein] N6-dihydrolipoyl-L-lysine ⇌ [lipoamide acyltransferase] N6-S-[2-methylbutanoyl]dihydrolipoyl-L-lysine + CoA  (intracellular)

64. MNXR20554_i, EC 1.2.4.4
   (S)-3-methyl-2-oxovalerate + an [apo BCAA dehydrogenase E2 protein] N6-lipoyl-L-lysine ⇌ [lipoamide acyltransferase] N6-S-[2-methylbutanoyl]dihydrolipoyl-L-lysine + CO(2)  (intracellular)
   Genes: MetaCyc_GJ7S_635_MONOMER

65. MNXR37931_i
   a cis-Δ3-decenoyl-[acp] + a malonyl-[acp] ⇌ a 3-oxo-cis-Δ5-dodecenoyl-[acp] + CO(2) + holo-[acyl-carrier protein]  (intracellular)

66. MNXR24130_i, EC 1.1.1.100
   H(+) + a 3-oxo-cis-Δ5-dodecenoyl-[acp] + NADPH ⇌ a 3R-hydroxy cis Δ5-dodecenoyl-[acp] + NADP(+)  (intracellular)
   Genes: MetaCyc_GJ7S_33_MONOMER or MetaCyc_GJ7S_492_MONOMER or MetaCyc_GJ7S_700_MONOMER or MetaCyc_GJ7S_842_MONOMER

67. MNXR24131_i, EC 4.2.1.59
   a trans-Δ3-cis-Δ5-dodecenoyl-[acp] + H2O ⇌ a 3R-hydroxy cis Δ5-dodecenoyl-[acp]  (intracellular)

68. MNXR63314_i, EC 1.3.1.21
   2 NADPH + 5-dehydro episterol ⇌ 24-methylenecholesterol + 2 NADP(+)  (intracellular)
   Genes: MetaCyc_GJ7S_1147_MONOMER

69. MNXR22591_i
   24-methyldesmosterol ⇌ 24-methylenecholesterol  (intracellular)

70. MNXR22589_i, EC 1.3.1.21
   5-dehydroavenasterol + 2 NADPH ⇌ isofucosterol + 2 NADP(+)  (intracellular)
   Genes: MetaCyc_GJ7S_1147_MONOMER

71. MNXR22590_i
   isofucosterol ⇌ Δ24-25-sitosterol  (intracellular)

72. MNXR22592_i
   H(+) + Δ24-25-sitosterol + NADPH ⇌ sitosterol + NADP(+)  (intracellular)

73. MNXR63223_i, EC 1.3.1.-
   2 H2O + NADP(+) + phytosterol ⇌ H(+) + sitosterol + dioxygen + NADPH  (intracellular)

74. superoxide:superoxide oxidoreductase (MNXR4893_i), EC 1.15.1.1
   2 H(+) + 2 superoxide ⇌ hydrogen peroxide + dioxygen  (intracellular)
   Genes: MetaCyc_GJ7S_1680_MONOMER or MetaCyc_GJ7S_1795_MONOMER
   KEGG R00275

75. MNXR61914_i, EC 1.9.3.1
   2 H2O + 4 ferricytochrome c ⇌ 4 a reduced c-type cytochrome + dioxygen  (intracellular)
   Genes: MetaCyc_GJ7S_986_MONOMER or MetaCyc_GJ7S_1031_MONOMER or MetaCyc_GJ7S_1032_MONOMER or MetaCyc_GJ7S_1033_MONOMER

76. MNXR21085_i
   H(+) + 2-hydroxy-5-carboxymuconate-6-semialdehyde ⇌ 3,4-dihydroxybenzoate + dioxygen  (intracellular)

77. 1,2-bis(4-hydroxy-3-methoxyphenyl)ethylene:oxygen oxidoreductase (alpha-beta-bond-cleaving) (MNXR7584_i), EC 1.13.11.43
   dioxygen + 3,3'-dimethoxystilbene-4,4'-diol ⇌ 2 vanillin  (intracellular)
   Genes: MetaCyc_GJ7S_1002_MONOMER
   KEGG R00043

78. MNXR22215_i
   2 Fe(2+) + 2 dioxygen ⇌ 2 Fe(3+) + 2 superoxide  (intracellular)

79. MNXR62621_i
   H(+) + Fe(2+) + hydrogen peroxide ⇌ Fe(3+) + H2O + hydroxyl  (intracellular)

80. MNXR62371_i
   H(+) + 8-oxo-GTP ⇌ GTP + hydroxyl  (intracellular)

81. MNXR62372_i
   H(+) + 8-oxo-dGTP ⇌ dGTP(3-) + hydroxyl  (intracellular)

82. MNXR24366_i
   H2O + dGTP(3-) + an oxidized flavodoxin ⇌ a reduced flavodoxin + GTP  (intracellular)

83. MNXR24363_i
   H2O + dCTP(3-) + an oxidized flavodoxin ⇌ a reduced flavodoxin + CTP(3-)  (intracellular)

84. MNXR24364_i
   H2O + an oxidized flavodoxin + dUTP(3-) ⇌ UTP (3-) + a reduced flavodoxin  (intracellular)

85. MNXR24365_i
   H2O + dATP + an oxidized flavodoxin ⇌ ATP + a reduced flavodoxin  (intracellular)

86. RXN-13837
   7-oxoheptanoyl-[acyl-carrier-protein]: + an oxidized flavodoxin + H2O ⇌ a pimelyl-[acp] + a reduced flavodoxin + H(+)  (intracellular)

87. MNXR37414_i, EC 2.3.1.47
   H(+) + a pimelyl-[acp] + L-alanine zwitterion ⇌ 8-amino-7-oxononanoic acid zwitterion + CO(2) + holo-[acyl-carrier protein]  (intracellular)
   Genes: MetaCyc_GJ7S_997_MONOMER

88. MNXR37890_i, EC 3.1.2.14
   H(+) + cis-vaccenate + holo-[acyl-carrier protein] ⇌ a cis-vaccenoyl-[acp] + H2O  (intracellular)

89. MNXR23894_i
   H(+) + a cis-vaccen-2-enoyl-[acp] + NADPH ⇌ a cis-vaccenoyl-[acp] + NADP(+)  (intracellular)

90. MNXR1551_i, EC 1.3.1.21
   H(+) + NADPH + 7-dehydrodesmosterol ⇌ NADP(+) + desmosterol  (intracellular)
   Genes: MetaCyc_GJ7S_1147_MONOMER

91. MNXR20967_i, EC 1.3.1.10
   H(+) + a trans-Δ3-cis-Δ7-tetradecenoyl-[acp] + NADPH ⇌ a cis-Δ7-tetradecenoyl-[acp] + NADP(+)  (intracellular)

92. MNXR37316_i, EC 2.3.1.41
   a 3-oxo-cis-Δ9-hexadecenoyl-[acp] + CO(2) + holo-[acyl-carrier protein] ⇌ a cis-Δ7-tetradecenoyl-[acp] + a malonyl-[acp]  (intracellular)

93. MNXR37790_i
   a 3-oxo-petroslinoyl-[acp] + CO(2) + holo-[acyl-carrier protein] ⇌ a Δ4-hexadecenoyl-[acp] + a malonyl-[acp]  (intracellular)

94. MNXR62388_i, EC 2.3.1.180
   a 3-oxo-glutaryl-[acp] methyl ester + CoA + CO(2) ⇌ a malonyl-[acp] + malonyl-CoA methyl ester  (intracellular)

95. MNXR37413_i, EC 2.3.1.41
   a 3-oxo-pimelyl-[acp] methyl ester + CO(2) + holo-[acyl-carrier protein] ⇌ a glutaryl-[acp] methyl ester + a malonyl-[acp]  (intracellular)
   Genes: MetaCyc_GJ7S_37_MONOMER or MetaCyc_GJ7S_41_MONOMER or MetaCyc_GJ7S_490_MONOMER or MetaCyc_GJ7S_494_MONOMER

96. MNXR21508_i, EC 1.3.1.10
   H(+) + an enoylglutaryl-[acp] methyl ester + NADPH ⇌ a glutaryl-[acp] methyl ester + NADP(+)  (intracellular)

97. MNXR20331_i, EC 1.3.1.10
   H(+) + a trans-2-enoyl-[acyl-carrier protein] + NADPH ⇌ NADP(+) + a 2,3,4-saturated fatty acyl-[acp]  (intracellular)

98. MNXR20330_i, EC 1.3.1.9
   H(+) + NADH(2-) + a trans-2-enoyl-[acyl-carrier protein] ⇌ a 2,3,4-saturated fatty acyl-[acp] + NAD(+)  (intracellular)

99. MNXR36837_i, EC 2.3.1.41
   CO(2) + a 3-oxoacyl-[acp] + holo-[acyl-carrier protein] ⇌ a 2,3,4-saturated fatty acyl-[acp] + a malonyl-[acp]  (intracellular)
   Genes: MetaCyc_GJ7S_37_MONOMER or MetaCyc_GJ7S_41_MONOMER or MetaCyc_GJ7S_490_MONOMER or MetaCyc_GJ7S_494_MONOMER

100. MNXR64084_i, EC 2.3.1.41
   a cis-delta15-C34:1-[acp] + a malonyl-[acp] ⇌ a cis-delta17-3-oxo-C36:1-[acp] + CO(2) + holo-[acyl-carrier protein]  (intracellular)
   Genes: MetaCyc_GJ7S_37_MONOMER or MetaCyc_GJ7S_41_MONOMER or MetaCyc_GJ7S_490_MONOMER or MetaCyc_GJ7S_494_MONOMER

101. MNXR64086_i, EC 1.1.1.100
   H(+) + a cis-delta17-3-oxo-C36:1-[acp] + NADPH ⇌ a cis-delta17-3-hydroxyC36:1-[acp] + NADP(+)  (intracellular)

102. MNXR24132_i, EC 1.3.1.10
   H(+) + a trans-Δ3-cis-Δ5-dodecenoyl-[acp] + NADPH ⇌ a cis-Δ5-dodecenoyl-[acp] + NADP(+)  (intracellular)

103. MNXR37315_i, EC 2.3.1.41
   a 3-oxo-cis-Δ7-tetradecenoyl-[acp] + CO(2) + holo-[acyl-carrier protein] ⇌ a cis-Δ5-dodecenoyl-[acp] + a malonyl-[acp]  (intracellular)
   Genes: MetaCyc_GJ7S_37_MONOMER or MetaCyc_GJ7S_41_MONOMER or MetaCyc_GJ7S_490_MONOMER or MetaCyc_GJ7S_494_MONOMER

104. MNXR64009_i, EC 2.3.1.41
   a cis-delta17-C36:1-[acp] + a malonyl-[acp] ⇌ a cis-delta19-3-oxo-C38:1-[acp] + CO(2) + holo-[acyl-carrier protein]  (intracellular)
   Genes: MetaCyc_GJ7S_37_MONOMER or MetaCyc_GJ7S_41_MONOMER or MetaCyc_GJ7S_490_MONOMER or MetaCyc_GJ7S_494_MONOMER

105. MNXR64012_i, EC 1.1.1.100
   H(+) + a cis-delta19-3-oxo-C38:1-[acp] + NADPH ⇌ a cis-delta19-3-hydroxyC38:1-[acp] + NADP(+)  (intracellular)

106. NADPH2:quinone oxidoreductase (MNXR35716_i), EC 1.6.5.5
   a quinone + NADPH ⇌ NADP(+) + semiquinone  (intracellular)
   Genes: MetaCyc_GJ7S_1016_MONOMER
   KEGG R02364

107. MNXR63284_i, EC 1.1.1.36
   H(+) + NADPH + acetoacetyl-CoA ⇌ (R)-3-hydroxybutanoyl-CoA(4-) + NADP(+)  (intracellular)

108. RXN-14014
   (4S)-4-hydroxy-2,3,4,5-tetrahydro-(2S)-dipicolinate + NADPH + H(+) ⇌ (S)-2,3,4,5-tetrahydrodipicolinate(2-) + NADP(+) + H2O  (intracellular)
   Genes: MetaCyc_GJ7S_1681_MONOMER

109. MNXR62989_i, EC 1.1.1.100
   H(+) + NADPH + 3-oxo-docosapentaenoyl-CoA ⇌ NADP(+) + 3-hydroxy-docosapentaenoyl-CoA  (intracellular)
   Genes: MetaCyc_GJ7S_33_MONOMER or MetaCyc_GJ7S_492_MONOMER or MetaCyc_GJ7S_700_MONOMER or MetaCyc_GJ7S_842_MONOMER

110. MNXR21506_i, EC 1.1.1.100
   H(+) + a 3-oxo-glutaryl-[acp] methyl ester + NADPH ⇌ a 3R-hydroxyglutaryl-[acp] methyl ester + NADP(+)  (intracellular)
   Genes: MetaCyc_GJ7S_33_MONOMER or MetaCyc_GJ7S_492_MONOMER or MetaCyc_GJ7S_700_MONOMER or MetaCyc_GJ7S_842_MONOMER

111. MNXR21507_i, EC 4.2.1.59
   a 3R-hydroxyglutaryl-[acp] methyl ester ⇌ an enoylglutaryl-[acp] methyl ester + H2O  (intracellular)

112. MNXR19616_i, EC 1.1.1.100
   H(+) + NADPH + a 3-oxoacyl-[acp] ⇌ NADP(+) + a (3R)-3-hydroxyacyl-[acyl-carrier protein]  (intracellular)
   Genes: MetaCyc_GJ7S_33_MONOMER or MetaCyc_GJ7S_492_MONOMER or MetaCyc_GJ7S_700_MONOMER or MetaCyc_GJ7S_842_MONOMER

113. MNXR19611_i, EC 4.2.1.59
   H2O + a trans-2-enoyl-[acyl-carrier protein] ⇌ a (3R)-3-hydroxyacyl-[acyl-carrier protein]  (intracellular)

114. MNXR23888_i, EC 1.1.1.100
   H(+) + a 3-oxo-petroslinoyl-[acp] + NADPH ⇌ a (R)-3-hydroxypetroselinoyl-[acp] + NADP(+)  (intracellular)

115. MNXR64039_i, EC 1.1.1.100
   H(+) + a cis-delta13-3-oxo-C32:1-[acp] + NADPH ⇌ a cis-delta13-3-hydroxyC32:1-[acp] + NADP(+)  (intracellular)

116. MNXR64051_i, EC 1.1.1.100
   H(+) + a cis-delta15-3-oxo-C34:1-[acp] + NADPH ⇌ a cis-delta15-3-hydroxyC34:1-[acp] + NADP(+)  (intracellular)

117. MNXR64059_i, EC 1.1.1.100
   H(+) + a cis,cis-delta19,37-3-oxo-C56:2-[acp] + NADPH ⇌ a cis,cis-delta19,37-3-hydroxy-C56:2-[acp] + NADP(+)  (intracellular)
   Genes: MetaCyc_GJ7S_33_MONOMER or MetaCyc_GJ7S_492_MONOMER or MetaCyc_GJ7S_700_MONOMER or MetaCyc_GJ7S_842_MONOMER

118. MNXR64065_i, EC 1.1.1.100
   H(+) + a cis,cis-delta15,27-3-oxo-C46:2-[acp] + NADPH ⇌ a cis,cis-delta15,27-3-hydroxyC46:2-[acp] + NADP(+)  (intracellular)
   Genes: MetaCyc_GJ7S_33_MONOMER or MetaCyc_GJ7S_492_MONOMER or MetaCyc_GJ7S_700_MONOMER or MetaCyc_GJ7S_842_MONOMER

119. MNXR64073_i, EC 1.1.1.100
   H(+) + a cis,cis-delta9,27-3-oxo-C46:2-[acp] + NADPH ⇌ a cis,cis-delta9,27-3-hydroxyC46:2-[acp] + NADP(+)  (intracellular)
   Genes: MetaCyc_GJ7S_33_MONOMER or MetaCyc_GJ7S_492_MONOMER or MetaCyc_GJ7S_700_MONOMER or MetaCyc_GJ7S_842_MONOMER

120. MNXR64052_i, EC 1.1.1.100
   H(+) + a cis-delta7-3-oxo-C26:1-[acp] + NADPH ⇌ a cis-delta7-3-hydroxyC26:1-[acp] + NADP(+)  (intracellular)

121. MNXR23878_i, EC 1.1.1.100
   H(+) + NADPH + a 3-oxo-myristoyl-[acp] ⇌ NADP(+) + an (3R)-3-hydroxymyristoyl-[acp]  (intracellular)

122. MNXR23879_i, EC 4.2.1.59
   H2O + a trans tetradec-2-enoyl-[acp] ⇌ an (3R)-3-hydroxymyristoyl-[acp]  (intracellular)
   Genes: MetaCyc_GJ7S_612_MONOMER

123. MNXR38093_i, EC 2.3.1.191
   H(+) + UDP-2,3-bis(3-hydroxytetradecanoyl)-D-glucosamine(2-) + holo-[acyl-carrier protein] ⇌ UDP-3-O-[(3R)-3-hydroxytetradecanoyl]-D-glucosamine(1-) + an (3R)-3-hydroxymyristoyl-[acp]  (intracellular)
   Genes: MetaCyc_GJ7S_611_MONOMER

124. MNXR38095_i, EC 2.3.1.129
   UDP-N-acetyl-alpha-D-glucosamine(2-) + an (3R)-3-hydroxymyristoyl-[acp] ⇌ UDP-3-O-[(3R)-3-hydroxytetradecanoyl]-N-acetyl-alpha-D-glucosamine + holo-[acyl-carrier protein]  (intracellular)
   Genes: MetaCyc_GJ7S_613_MONOMER

125. MNXR37202_i, EC 2.3.1.-
   (KDO)2-(palmitoleoyl-myristoyl)-lipid A + holo-[acyl-carrier protein] ⇌ a myristoyl-[acp] + (KDO)2-(palmitoleoyl)-lipid IVA  (intracellular)

126. MNXR23953_i, EC 1.3.1.9
   H(+) + NADH(2-) + a trans tetradec-2-enoyl-[acp] ⇌ a myristoyl-[acp] + NAD(+)  (intracellular)

127. MNXR37201_i, EC 2.3.1.-
   holo-[acyl-carrier protein] + Kdo2-lipid A(6-) ⇌ (KDO)2-(lauroyl)-lipid IVA + a myristoyl-[acp]  (intracellular)

128. MNXR63797_i, EC 2.3.1.41
   H(+) + a myristoyl-[acp] + malonyl-CoA ⇌ CoA + CO(2) + a 3-oxo-palmitoyl-[acp]  (intracellular)
   Genes: MetaCyc_GJ7S_37_MONOMER or MetaCyc_GJ7S_41_MONOMER or MetaCyc_GJ7S_490_MONOMER or MetaCyc_GJ7S_494_MONOMER

129. MNXR23882_i, EC 1.1.1.100
   H(+) + NADPH + a 3-oxo-palmitoyl-[acp] ⇌ an (R)-3-hydroxypalmitoyl-[acp] + NADP(+)  (intracellular)

130. MNXR20008_i, EC 4.2.1.59
   H2O + a trans hexadecenoyl-[acp] ⇌ an (R)-3-hydroxypalmitoyl-[acp]  (intracellular)

131. MNXR64011_i, EC 1.1.1.100
   H(+) + a cis,cis-delta13,31-3-oxo-C50:2-[acp] + NADPH ⇌ a cis,cis-delta13,31-3-hydroxy C50:2-[acp] + NADP(+)  (intracellular)
   Genes: MetaCyc_GJ7S_33_MONOMER or MetaCyc_GJ7S_492_MONOMER or MetaCyc_GJ7S_700_MONOMER or MetaCyc_GJ7S_842_MONOMER

132. MNXR24442_i, EC 1.1.1.100
   NADPH + a 3-oxo-behenoyl-[acp] ⇌ NADP(+) + a (R)-3-hydroxybehenoyl-[acp]  (intracellular)
   Genes: MetaCyc_GJ7S_33_MONOMER or MetaCyc_GJ7S_492_MONOMER or MetaCyc_GJ7S_700_MONOMER or MetaCyc_GJ7S_842_MONOMER

133. MNXR23868_i, EC 1.1.1.100
   H(+) + NADPH + a 3-oxo-octanoyl-[acp] ⇌ a (R)-3-hydroxyoctanoyl-[acp] + NADP(+)  (intracellular)

134. MNXR20007_i, EC 4.2.1.59
   H2O + a trans oct-2-enoyl-[acp] ⇌ a (R)-3-hydroxyoctanoyl-[acp]  (intracellular)

135. MNXR64037_i, EC 1.1.1.100
   H(+) + a cis,cis-delta9,21-3-oxo-C40:2-[acp] + NADPH ⇌ a cis,cis-delta9,21-3-hydroxyC40:2-[acp] + NADP(+)  (intracellular)
   Genes: MetaCyc_GJ7S_33_MONOMER or MetaCyc_GJ7S_492_MONOMER or MetaCyc_GJ7S_700_MONOMER or MetaCyc_GJ7S_842_MONOMER

136. MNXR23871_i, EC 1.1.1.100
   H(+) + NADPH + a 3-oxo-decanoyl-[acp] ⇌ NADP(+) + an (R)-3-hydroxydecanoyl-[acp]  (intracellular)

137. MNXR20342_i, EC 4.2.1.59
   H2O + a trans-Δ2-decenoyl-[acp] ⇌ an (R)-3-hydroxydecanoyl-[acp]  (intracellular)

138. MNXR64025_i, EC 1.1.1.100
   H(+) + a cis,cis-delta17,35-3-oxo-C54:2-[acp] + NADPH ⇌ a cis,cis-delta17,35-3-hydroxyC54:2-[acp] + NADP(+)  (intracellular)
   Genes: MetaCyc_GJ7S_33_MONOMER or MetaCyc_GJ7S_492_MONOMER or MetaCyc_GJ7S_700_MONOMER or MetaCyc_GJ7S_842_MONOMER

139. MNXR62581_i, EC 1.6.5.2
   H(+) + plastoquinone-9 + NADPH ⇌ plastoquinol-9 + NADP(+)  (intracellular)
   Genes: MetaCyc_GJ7S_1558_MONOMER

140. NADPH:quinone oxidoreductase (MNXR60400_i), EC 1.6.5.10, 1.6.5.2
   H(+) + a quinone + NADPH ⇌ a quinol + NADP(+)  (intracellular)
   Genes: MetaCyc_GJ7S_1558_MONOMER
   KEGG R07359

141. MNXR64058_i, EC 1.1.1.100
   H(+) + a cis,cis-delta5,17-3-oxo-C36:2-[acp] + NADPH ⇌ a cis,cis-delta5,17-3-hydroxyC36:2[acp] + NADP(+)  (intracellular)
   Genes: MetaCyc_GJ7S_33_MONOMER or MetaCyc_GJ7S_492_MONOMER or MetaCyc_GJ7S_700_MONOMER or MetaCyc_GJ7S_842_MONOMER

142. MNXR23874_i, EC 1.1.1.100
   H(+) + NADPH + a 3-oxo-dodecanoyl-[acp] ⇌ a (R)-3-hydroxydodecanoyl-[acp] + NADP(+)  (intracellular)

143. MNXR23875_i, EC 4.2.1.59
   H2O + a trans dodec-2-enoyl-[acp] ⇌ a (R)-3-hydroxydodecanoyl-[acp]  (intracellular)

144. MNXR24265_i, EC 1.6.5.-
   3 H(+) + methyl-1,4-benzoquinone + NADPH ⇌ methyl-1,4-benzoquinol + NADP(+)  (intracellular)
   Genes: MetaCyc_GJ7S_1558_MONOMER

145. MNXR64075_i, EC 1.1.1.100
   H(+) + a cis,cis-delta11,23-3-oxo-C42:2-[acp] + NADPH ⇌ a cis,cis-delta11,23-3-hydroxyC42:2-[acp] + NADP(+)  (intracellular)
   Genes: MetaCyc_GJ7S_33_MONOMER or MetaCyc_GJ7S_492_MONOMER or MetaCyc_GJ7S_700_MONOMER or MetaCyc_GJ7S_842_MONOMER

146. MNXR23861_i, EC 1.1.1.100
   H(+) + NADPH + an acetoacetyl-[acp] ⇌ NADP(+) + a (R)-3-hydroxybutanoyl-[acp]  (intracellular)
   Genes: MetaCyc_GJ7S_33_MONOMER or MetaCyc_GJ7S_492_MONOMER or MetaCyc_GJ7S_700_MONOMER or MetaCyc_GJ7S_842_MONOMER

147. MNXR20006_i, EC 4.2.1.59
   H2O + a crotonyl-[acp] ⇌ a (R)-3-hydroxybutanoyl-[acp]  (intracellular)

148. MNXR62733_i, EC 1.1.1.100
   H(+) + NADPH + 3-oxo-eicosatrienoyl-CoA ⇌ NADP(+) + 3-hydroxy-eicosatrienoyl-CoA  (intracellular)
   Genes: MetaCyc_GJ7S_33_MONOMER or MetaCyc_GJ7S_492_MONOMER or MetaCyc_GJ7S_700_MONOMER or MetaCyc_GJ7S_842_MONOMER

149. MNXR23864_i, EC 1.1.1.100
   H(+) + NADPH + a 3-oxo-hexanoyl-[acp] ⇌ an (R)-3-hydroxyhexanoyl-[acp] + NADP(+)  (intracellular)

150. MNXR23865_i, EC 4.2.1.59
   H2O + a trans hex-2-enoyl-[acp] ⇌ an (R)-3-hydroxyhexanoyl-[acp]  (intracellular)

151. MNXR20969_i, EC 1.1.1.100
   H(+) + a 3-oxo-cis-Δ9-hexadecenoyl-[acp] + NADPH ⇌ a 3R-hydroxy cis Δ9-hexadecenoyl-[acp] + NADP(+)  (intracellular)

152. MNXR20970_i, EC 4.2.1.59
   a 3R-hydroxy cis Δ9-hexadecenoyl-[acp] ⇌ a trans-Δ3-cis-Δ9-hexadecenoyl-[acp] + H2O  (intracellular)

153. MNXR62742_i, EC 1.1.1.100
   H(+) + NADPH + a 3-oxo-docosapentaenoyl [acp] ⇌ NADP(+) + 3R-hydroxy-docosapentaenoyl [acp]  (intracellular)

154. MNXR64056_i, EC 1.1.1.100
   H(+) + a cis,cis-delta7,25-3-oxo-C44:2-[acp] + NADPH ⇌ a cis,cis-delta7,25-3-hydroxyC44:2-[acp] + NADP(+)  (intracellular)
   Genes: MetaCyc_GJ7S_33_MONOMER or MetaCyc_GJ7S_492_MONOMER or MetaCyc_GJ7S_700_MONOMER or MetaCyc_GJ7S_842_MONOMER

155. MNXR64080_i, EC 1.1.1.100
   H(+) + a cis-delta5-3-oxo-C24:1-[acp] + NADPH ⇌ a cis-delta5-3-hydroxyC24:1-[acp] + NADP(+)  (intracellular)

156. MNXR23932_i, EC 1.1.1.100
   H(+) + a 3-oxo-stearoyl-[acp] + NADPH ⇌ a (R)-3-hydroxystearoyl-[acp] + NADP(+)  (intracellular)

157. MNXR23933_i, EC 4.2.1.59
   a trans-octadec-2-enoyl-[acp] + H2O ⇌ a (R)-3-hydroxystearoyl-[acp]  (intracellular)

158. MNXR64017_i, EC 1.1.1.100
   H(+) + a cis,cis-delta15,33-3-oxo-C52:2-[acp] + NADPH ⇌ a cis,cis-delta15,33-3-hydroxy C52:2-[acp] + NADP(+)  (intracellular)
   Genes: MetaCyc_GJ7S_33_MONOMER or MetaCyc_GJ7S_492_MONOMER or MetaCyc_GJ7S_700_MONOMER or MetaCyc_GJ7S_842_MONOMER

159. MNXR64024_i, EC 1.1.1.100
   H(+) + a cis,cis-delta5,23-3-oxo-C42:2-[acp] + NADPH ⇌ a cis,cis-delta5,23-3-hydroxyC42:2-[acp] + NADP(+)  (intracellular)
   Genes: MetaCyc_GJ7S_33_MONOMER or MetaCyc_GJ7S_492_MONOMER or MetaCyc_GJ7S_700_MONOMER or MetaCyc_GJ7S_842_MONOMER

160. MNXR64091_i, EC 1.1.1.100
   H(+) + a cis,cis-delta19,31-3-oxo-C50:2-[acp] + NADPH ⇌ a cis,cis-delta19,31-3-hydroxyC50:2-[acp] + NADP(+)  (intracellular)
   Genes: MetaCyc_GJ7S_33_MONOMER or MetaCyc_GJ7S_492_MONOMER or MetaCyc_GJ7S_700_MONOMER or MetaCyc_GJ7S_842_MONOMER

161. MNXR21510_i, EC 1.1.1.100
   H(+) + a 3-oxo-pimelyl-[acp] methyl ester + NADPH ⇌ a 3R-hydroxypimelyl-[acp] methyl ester + NADP(+)  (intracellular)

162. MNXR21511_i, EC 4.2.1.59
   a 3R-hydroxypimelyl-[acp] methyl ester ⇌ an enoylpimelyl-[acp] methyl ester + H2O  (intracellular)